Path2Models BMID000000140962: Lipoic acid metabolism
Organism: Geobacter uraniireducens (strain Rf4)
6 reactions and 3 genes.
The model assigns no subsystems; reactions are grouped by the KEGG pathway of their KEGG reaction, so a group may be only a fragment of its pathway. Arrows are two-way because the pipeline did not curate directions.

1. R07771 (MNXR60509_i), EC 2.7.7.63
   AMP + a [lipoyl-carrier protein] N6-lipoyl-L-lysine ⇌ lipoyl-AMP(1-) + apoprotein  (intracellular)
   Genes: Gura_0396
   KEGG R07771

2. ATP:lipoate adenylyltransferase (MNXR8719_i), EC 2.7.7.63
   H(+) + lipoate + ATP ⇌ diphosphate(3-) + lipoyl-AMP(1-)  (intracellular)
   Genes: Gura_0396
   KEGG R07770

3. lipoyl-[acp]:protein N6-lipoyltransferase (MNXR60508_i), EC 2.3.1.181
   holo-[acyl-carrier protein] + a [lipoyl-carrier protein] N6-lipoyl-L-lysine ⇌ Lipoyl-[acp] + apoprotein  (intracellular)
   Genes: Gura_1269
   KEGG R07769

4. octanoyl-[acp]:sulfur sulfurtransferase (MNXR60507_i), EC 2.8.1.8
   2 5'-deoxyadenosine + 2 L-methionine zwitterion + Lipoyl-[acp] ⇌ 2 S-adenosyl-L-methionine + 2 a sulfur acceptor + octanoyl-[acyl-carrier protein]  (intracellular)
   Genes: Gura_0399
   KEGG R07768

5. protein N6-(octanoyl)lysine:sulfur sulfurtransferase (MNXR60506_i), EC 2.8.1.8
   2 5'-deoxyadenosine + 2 L-methionine zwitterion + a [lipoyl-carrier protein] N6-lipoyl-L-lysine ⇌ 2 S-adenosyl-L-methionine + Protein N6-(octanoyl)lysine + 2 a sulfur acceptor  (intracellular)
   Genes: Gura_0399
   KEGG R07767

6. octanoyl-[acp]:protein N6-octanoyltransferase (MNXR48828_i), EC 2.3.1.181
   apoprotein + octanoyl-[acyl-carrier protein] ⇌ Protein N6-(octanoyl)lysine + holo-[acyl-carrier protein]  (intracellular)
   Genes: Gura_1269
   KEGG R07766